One subsystem of modelS_change_2_remove_GLUN_reaction_120917 (tjasakumelj/gem_sco), a genome-scale metabolic model of Streptomyces coelicolor A3(2): 14 reactions and 16 genes.
The model file names no subsystems; reactions are grouped by the subsystem or pathway that their identifiers have in BiGG, VMH, KEGG or MetaCyc, so a group may be only a fragment of its pathway.

- Succinyl-CoA + L-Homoserine => Coenzyme A + O-Succinyl-L-homoserine in the cytoplasm. homoserine O-succinyltransferase (EC 2.3.1.46), no gene assigned.
- L-Cysteine + O-Succinyl-L-homoserine => H+ + Succinate + L-Cystathionine in the cytoplasm. O-succinylhomoserine lyase (L-cysteine) (EC 2.5.1.48), encoded by SCO1294 or SCO4958.
- H2O + L-Cystathionine => Ammonium + L-Cysteine + 2-Oxobutanoate in the cytoplasm. cystathionine g-lyase (EC 4.4.1.1), encoded by SCO3920.
- H2O + L-Cystathionine => Ammonium + Pyruvate + L-Homocysteine in the cytoplasm. cystathionine b-lyase (EC 4.4.1.8), encoded by SCO0435 or SCO0731.
- L-Serine + L-Homocysteine => H2O + L-Cystathionine in the cytoplasm. cystathionine beta-synthase (EC 4.2.1.22), encoded by SCO3077.
- S-Adenosyl-L-methionine + L-Homocysteine => H+ + S-Adenosyl-L-homocysteine + L-Methionine in the cytoplasm. homocysteine S-methyltransferase (EC 2.1.1, 2.1.1.10), encoded by SCO6137.
- H2O + ATP + L-Methionine => Diphosphate + Phosphate + S-Adenosyl-L-methionine in the cytoplasm. methionine adenosyltransferase (EC 2.5.1.6), encoded by SCO1476.
- Hydrogen peroxide + L-Methionine => H2O + L-Methionine Sulfoxide in the cytoplasm. methionine oxidation (spontaneous), spontaneous (no gene).
- Reduced thioredoxin + L-Methionine Sulfoxide => H2O + L-Methionine + Oxidized thioredoxin in the cytoplasm. L-methionine-S-oxide reductase (EC 1.8.4.13, 1.8.4.14), encoded by SCO4956 and (SCO0885 or SCO3889 or SCO5419 or SCO5438).
- Hydrogen peroxide + L-Methionine => H2O + L-methionine-R-sulfoxide in the cytoplasm. methionine oxidation 2 (spontaneous), spontaneous (no gene).
- Reduced thioredoxin + L-methionine-R-sulfoxide => H2O + L-Methionine + Oxidized thioredoxin in the cytoplasm. L-methionine-R-sulfoxide reductase (EC 1.8.4.14), encoded by SCO6061 and (SCO0885 or SCO3889 or SCO5419 or SCO5438).
- 5-Methyltetrahydrofolate + L-Homocysteine => H+ + 5,6,7,8-Tetrahydrofolate + L-Methionine in the cytoplasm. methionine synthase (EC 2.1.1.13), encoded by SCO1657.
- L-Homocysteine + 5-Methyltetrahydropteroyltri-L-glutamate => L-Methionine + Tetrahydropteroyltri-L-glutamate in the cytoplasm. 5-methyltetrahydropteroyltriglutamate-homocysteine S-methyltransferase (EC 2.1.1.14), encoded by SCO0985.
- Hydrogen sulfide + O-Succinyl-L-homoserine => H+ + Succinate + L-Homocysteine in the cytoplasm. O-succinylhomoserine lyase (H2S) (EC 2.5.1.-, 2.5.1.48), encoded by SCO1294 or SCO4958.

Subsystem: Methionine Metabolism